A KEGG organism pathway
Organism: Helicobacter pylori Aklavik86 (Prokaryotes > Bacteria > Campylobacterota > Helicobacter)
Genes are placed on KEGG's reference pathway by orthology. The organism may not use every step.

Reaction sequence 1
Step 1: Oxaloacetate + Acetyl-CoA => Citrate. Citrate + CoA <=> Acetyl-CoA + H2O + Oxaloacetate (R00351, EC 2.3.3.1). Catalysed by citrate synthase: gltA (HPAKL86_00125).
Step 2: Citrate => Isocitrate. Citrate <=> cis-Aconitate + H2O (R01325, EC 4.2.1.3). Catalysed by aconitate hydratase 2 / 2-methylisocitrate dehydratase: HPAKL86_05075. Then: Isocitrate <=> cis-Aconitate + H2O (R01900, EC 4.2.1.3). Catalysed by aconitate hydratase 2 / 2-methylisocitrate dehydratase: HPAKL86_05075. Alternatively: Citrate <=> Isocitrate (R01324, EC 4.2.1.3). Catalysed by aconitate hydratase 2 / 2-methylisocitrate dehydratase: HPAKL86_05075.
Step 3: Isocitrate => 2-Oxoglutarate. Isocitrate + NADP+ <=> Oxalosuccinate + NADPH + H+ (R01899, EC 1.1.1.42). Catalysed by isocitrate dehydrogenase: HPAKL86_00120. Then: Oxalosuccinate <=> 2-Oxoglutarate + CO2 (R00268, EC 1.1.1.42). Catalysed by isocitrate dehydrogenase: HPAKL86_00120. Alternatively: Isocitrate + NADP+ <=> 2-Oxoglutarate + CO2 + NADPH + H+ (R00267, EC 1.1.1.42). Catalysed by isocitrate dehydrogenase: HPAKL86_00120.

Reaction sequence 2 (genes listed for only part of it)
Step 1: Pyruvate => (S)-2-Acetolactate. Reaction R00226. No gene is listed for this step.
Step 2: (S)-2-Acetolactate <=> 3-Hydroxy-3-methyl-2-oxobutanoic acid (R05071, EC 1.1.1.86). Catalysed by ketol-acid reductoisomerase: HPAKL86_03515.
Step 3: 3-Hydroxy-3-methyl-2-oxobutanoic acid => (R)-2,3-Dihydroxy-3-methylbutanoate. (R)-2,3-Dihydroxy-3-methylbutanoate + NADP+ <=> 3-Hydroxy-3-methyl-2-oxobutanoic acid + NADPH + H+ (R04440, EC 1.1.1.86). Catalysed by ketol-acid reductoisomerase: HPAKL86_03515.
  Alternative to steps 2-3: (S)-2-Acetolactate => (R)-2,3-Dihydroxy-3-methylbutanoate. (R)-2,3-Dihydroxy-3-methylbutanoate + NADP+ <=> (S)-2-Acetolactate + NADPH + H+ (R04439, EC 1.1.1.86). Catalysed by ketol-acid reductoisomerase: HPAKL86_03515.
Step 4: (R)-2,3-Dihydroxy-3-methylbutanoate => 3-Methyl-2-oxobutanoic acid. Reaction R04441. No gene is listed for this step.
Step 5: 3-Methyl-2-oxobutanoic acid <=> L-Valine. L-Valine + 2-Oxoglutarate <=> 3-Methyl-2-oxobutanoic acid + L-Glutamate (R01214, EC 2.6.1.42). Catalysed by branched-chain amino acid aminotransferase: HPAKL86_06995.
Step 6: New starting compound: 2-Oxobutanoate => (S)-2-Aceto-2-hydroxybutanoate. Reaction R08648. No gene is listed for this step.
Step 7: (S)-2-Aceto-2-hydroxybutanoate <=> (R)-3-Hydroxy-3-methyl-2-oxopentanoate (R05069, EC 1.1.1.86). Catalysed by ketol-acid reductoisomerase: HPAKL86_03515.
Step 8: (R)-3-Hydroxy-3-methyl-2-oxopentanoate => (R)-2,3-Dihydroxy-3-methylpentanoate. (R)-2,3-Dihydroxy-3-methylpentanoate + NADP+ <=> (R)-3-Hydroxy-3-methyl-2-oxopentanoate + NADPH + H+ (R05068, EC 1.1.1.86). Catalysed by ketol-acid reductoisomerase: HPAKL86_03515.
Step 9: (R)-2,3-Dihydroxy-3-methylpentanoate => (S)-3-Methyl-2-oxopentanoic acid. Reaction R05070. No gene is listed for this step.
Step 10: (S)-3-Methyl-2-oxopentanoic acid <=> L-Isoleucine. L-Isoleucine + 2-Oxoglutarate <=> (S)-3-Methyl-2-oxopentanoic acid + L-Glutamate (R02199, EC 2.6.1.42). Catalysed by branched-chain amino acid aminotransferase: HPAKL86_06995.

Further reactions
  L-Aspartate => 4-Phospho-L-aspartate. ATP + L-Aspartate <=> ADP + 4-Phospho-L-aspartate (R00480, EC 2.7.2.4). Catalysed by aspartate kinase: HPAKL86_01200.
  4-Phospho-L-aspartate => L-Aspartate 4-semialdehyde. L-Aspartate 4-semialdehyde + Orthophosphate + NADP+ <=> 4-Phospho-L-aspartate + NADPH + H+ (R02291, EC 1.2.1.11). Catalysed by aspartate-semialdehyde dehydrogenase: HPAKL86_01395.
  Links 2-Oxoglutarate + L-Phenylalanine and L-Glutamate + Phenylpyruvate. L-Phenylalanine + 2-Oxoglutarate <=> Phenylpyruvate + L-Glutamate (R00694, EC 2.6.1.1). Catalysed by aspartate aminotransferase: HPAKL86_04320.
  Links 2-Oxoglutarate + L-Tyrosine and L-Glutamate + 3-(4-Hydroxyphenyl)pyruvate. L-Tyrosine + 2-Oxoglutarate <=> 3-(4-Hydroxyphenyl)pyruvate + L-Glutamate (R00734, EC 2.6.1.1). Catalysed by aspartate aminotransferase: HPAKL86_04320.
  2-Oxoglutarate => Succinyl-CoA. 2 Reduced ferredoxin + Succinyl-CoA + CO2 + 2 H+ <=> 2 Oxidized ferredoxin + 2-Oxoglutarate + CoA (R01197, EC 1.2.7.11, 1.2.7.3). Catalysed by 2-oxoglutarate/2-oxoacid ferredoxin oxidoreductase subunit alpha: oorA (HPAKL86_02010); 2-oxoglutarate/2-oxoacid ferredoxin oxidoreductase subunit beta: oorB (HPAKL86_02015); 2-oxoglutarate ferredoxin oxidoreductase subunit delta: oorD (HPAKL86_02005); 2-oxoglutarate ferredoxin oxidoreductase subunit gamma: oorC (HPAKL86_02020).
  Pyruvate => Acetyl-CoA. 2 Reduced ferredoxin + Acetyl-CoA + CO2 + 2 H+ <=> 2 Oxidized ferredoxin + Pyruvate + CoA (R01196, EC 1.2.7.1, 1.2.7.11). Catalysed by pyruvate ferredoxin oxidoreductase delta subunit: porD (HPAKL86_05765); 2-oxoglutarate/2-oxoacid ferredoxin oxidoreductase subunit alpha: oorA; 2-oxoglutarate/2-oxoacid ferredoxin oxidoreductase subunit beta: oorB.
  Pyruvate => Acetyl-CoA. Pyruvate + CoA + Oxidized flavodoxin <=> Acetyl-CoA + CO2 + Reduced flavodoxin (R10866, EC 1.2.8.1). Catalysed by pyruvate synthase (flavodoxin) subunit A: porA (HPAKL86_05770); pyruvate synthase (flavodoxin) subunit B: HPAKL86_05775; pyruvate synthase (flavodoxin) subunit C: HPAKL86_05760; pyruvate synthase (flavodoxin) subunit D: porD.
  2-Oxobutanoate => Propanoyl-CoA. 2 Oxidized ferredoxin + 2-Oxobutanoate + CoA <=> 2 Reduced ferredoxin + Propanoyl-CoA + CO2 + 2 H+ (R01199, EC 1.2.7.1). Catalysed by pyruvate ferredoxin oxidoreductase delta subunit: porD.
  2-Oxobutanoate <=> (S)-2-Aminobutanoate. (S)-2-Aminobutanoate + 2-Oxoglutarate <=> 2-Oxobutanoate + L-Glutamate (R10991, EC 2.6.1.42). Catalysed by branched-chain amino acid aminotransferase: HPAKL86_06995.
  Oxaloacetate <=> L-Aspartate. L-Aspartate + 2-Oxoglutarate <=> Oxaloacetate + L-Glutamate (R00355, EC 2.6.1.1). Catalysed by aspartate aminotransferase: HPAKL86_04320.
  4-Methyl-2-oxopentanoate <=> L-Leucine. L-Leucine + 2-Oxoglutarate <=> 4-Methyl-2-oxopentanoate + L-Glutamate (R01090, EC 2.6.1.42). Catalysed by branched-chain amino acid aminotransferase: HPAKL86_06995.
  Links 2-Oxo-5-methylthiopentanoic acid and Homomethionine. 2-Oxo-5-methylthiopentanoic acid + L-Amino acid <=> Homomethionine + 2-Oxo acid (R08622, EC 2.6.1.-). Catalysed by branched-chain amino acid aminotransferase: HPAKL86_06995.
  Links 2-Oxo-6-methylthiohexanoic acid and Dihomomethionine. 2-Oxo-6-methylthiohexanoic acid + L-Amino acid <=> Dihomomethionine + 2-Oxo acid (R08626, EC 2.6.1.-). Catalysed by branched-chain amino acid aminotransferase: HPAKL86_06995.

The pathway described above: 2-Oxocarboxylic acid metabolism - Helicobacter pylori Aklavik86
KEGG pathway hpyk01210
Class: Pathway map

Modules complete in this genome
  Citrate cycle, first carbon oxidation, oxaloacetate => 2-oxoglutarate (M00010)
  Pyruvate oxidation, pyruvate => acetyl-CoA (M00307)
